# Pantothenate and CoA biosynthesis - Acinetobacter sp. LoGeW2-3
KEGG pathway acig00770
Organism: Acinetobacter sp. LoGeW2-3 (Prokaryotes > Bacteria > other Gammaproteobacteria > Acinetobacter)
The steps and any description are KEGG's general ones. This genome's genes are matched to them by orthology.
Only part of this genome's gene assignments is listed here.
Class: Metabolism > Metabolism of cofactors and vitamins

Coenzyme A biosynthesis, pantothenate => CoA (module M00120, complete in this genome):
(1) Pantothenate => D-4'-Phosphopantothenate. Reaction R03018.
(2) D-4'-Phosphopantothenate => (R)-4'-Phosphopantothenoyl-L-cysteine. CTP + D-4'-Phosphopantothenate + L-Cysteine <=> CMP + Diphosphate + (R)-4'-Phosphopantothenoyl-L-cysteine (R04231, EC 6.3.2.5). Catalysed by phosphopantothenoylcysteine decarboxylase / phosphopantothenate---cysteine ligase: coaBC (BS636_02695).
(3) (R)-4'-Phosphopantothenoyl-L-cysteine => Pantetheine 4'-phosphate. (R)-4'-Phosphopantothenoyl-L-cysteine <=> Pantetheine 4'-phosphate + CO2 (R03269, EC 4.1.1.36). Catalysed by phosphopantothenoylcysteine decarboxylase / phosphopantothenate---cysteine ligase: coaBC.
(4) Pantetheine 4'-phosphate <=> Dephospho-CoA. ATP + Pantetheine 4'-phosphate <=> Diphosphate + Dephospho-CoA (R03035, EC 2.7.7.3). Catalysed by pantetheine-phosphate adenylyltransferase: BS636_09270.
(5) Dephospho-CoA => CoA. Reaction R00130.

Further reactions:
* 3-Methyl-2-oxobutanoic acid => 2-Dehydropantoate. 5,10-Methylenetetrahydrofolate + 3-Methyl-2-oxobutanoic acid + H2O <=> Tetrahydrofolate + 2-Dehydropantoate (R01226, EC 2.1.2.11). Catalysed by 3-methyl-2-oxobutanoate hydroxymethyltransferase: panB (BS636_02885).
* L-Valine <=> 3-Methyl-2-oxobutanoic acid. L-Valine + 2-Oxoglutarate <=> 3-Methyl-2-oxobutanoic acid + L-Glutamate (R01214, EC 2.6.1.42). Catalysed by branched-chain amino acid aminotransferase: BS636_02850.

Modules complete in this genome:
* Valine/isoleucine biosynthesis, pyruvate => valine / 2-oxobutanoate => isoleucine (M00019)
* Pantothenate biosynthesis, valine/L-aspartate => pantothenate (M00119)
* Coenzyme A biosynthesis, pantothenate => CoA (M00120)
